AGORA2 Staphylococcus epidermidis NIHLM057: Butanoate metabolism
Organism: Staphylococcus epidermidis NIHLM057
7 reactions and 11 genes.

reaction | equation | compartment | EC | gene rule | PMID
2-hydroxyglutarate dehydrogenase | 2-Oxoglutarate + H+ + NADH <=> 2-hydroxyglutarate + NAD+ | cytosol | 1.1.99.2 | WP_002496783.1 | -
acetolactate decarboxylase | (S)-2-Acetolactate + H+ => (R)-Acetoin + CO2 | cytosol | 4.1.1.5 | WP_002496707.1 or HMPREF9989_RS06235 | -
acetoin dehydrogenase complex | (R)-Acetoin + CoA + NAD+ <=> Acetaldehyde + Acetyl-CoA + H+ + NADH | cytosol | 2.3.1.190 | HMPREF9989_RS05400 and HMPREF9989_RS05415 and HMPREF9989_RS05410 and HMPREF9989_RS05405 | -
R R butanediol dehydrogenase | R R 2 3 Butanediol + NAD+ <=> (R)-Acetoin + H+ + NADH | cytosol | 1.1.1.4 | HMPREF9989_RS05670 | -
acyl-CoA dehydrogenase (butanoyl-CoA) | crotonoyl-CoA(4-) + H+ + NADH <=> Butanoyl-CoA + NAD+ | cytosol | 1.3.8.1 | HMPREF9989_RS00890 | -
acetoacetyl-CoA reductase reversible | Acetoacetyl-CoA + H+ + NADPH => (S)-3-hydroxybutanoyl-CoA(4-) + NADP+ | cytosol | - | WP_002475386.1 or WP_002475386.1 | -
(S,S)-Butane-2,3-diol:NAD+ oxidoreductase | (S,S)-2,3-Butanediol + NAD+ <=> (S)-Acetoin + H+ + NADH | cytosol | 1.1.1.76 | HMPREF9989_RS05135 | -

Genes: WP_002496783.1, WP_002496707.1, HMPREF9989_RS06235, HMPREF9989_RS00890, HMPREF9989_RS05400, HMPREF9989_RS05415, HMPREF9989_RS05410, HMPREF9989_RS05405, HMPREF9989_RS05670, WP_002475386.1, HMPREF9989_RS05135